One subsystem of agita_genomic (mishakula-group/Dechloromonas_agitata_GSM), a genome-scale metabolic model of an organism or community that the file does not name: 3 reactions and 4 genes.

1. Acetate:CoA ligase (AMP-forming), EC 6.2.1.1
   ATP-c0 + CoA-c0 + Acetate-c0 → PPi-c0 + H+-c0 + AMP-c0 + Acetyl-CoA-c0  (cytosol)
   Genes: NZ_KI912532_1_2342188_2344128 or NZ_KI912532_1_2902659_2904281 or NZ_KI912532_1_3363331_3361457 or NZ_KI912532_1_673582_671651

2. ATP:acetate adenylyltransferase, EC 6.2.1.1
   ATP-c0 + Acetate-c0 → PPi-c0 + Acetyl adenylate-c0  (cytosol)
   Genes: NZ_KI912532_1_2342188_2344128 or NZ_KI912532_1_2902659_2904281 or NZ_KI912532_1_3363331_3361457 or NZ_KI912532_1_673582_671651

3. acetyl adenylate:CoA acetyltransferase, EC 6.2.1.1
   CoA-c0 + Acetyl adenylate-c0 → H+-c0 + AMP-c0 + Acetyl-CoA-c0  (cytosol)
   Genes: NZ_KI912532_1_2342188_2344128 or NZ_KI912532_1_2902659_2904281 or NZ_KI912532_1_3363331_3361457 or NZ_KI912532_1_673582_671651

Subsystem: lupulone and humulone biosynthesis